One subsystem of S46_minglc_871_04-11-2021 (andreas-wagner-uzh/community-assembly-2022), a genome-scale metabolic model of an organism or community that the file does not name: 7 reactions.
The model file names no subsystems; reactions are grouped by the subsystem or pathway that their identifiers have in BiGG, VMH, KEGG or MetaCyc, so a group may be only a fragment of its pathway.

1. rxn07748
   NADPH + O2 + H+ + Paraxanthine → H2O + NADP + Formaldehyde + 7-Methylxanthine  (cytosol)

2. rxn07750
   NADPH + O2 + H+ + Paraxanthine → H2O + NADP + Formaldehyde + 1-Methylxanthine  (cytosol)

3. rxn07745
   NADH + O2 + H+ + Caffeine → H2O + NAD + Formaldehyde + Theobromine  (cytosol)

4. S-adenosyl-L-methionine:3,7-dimethylxanthine N1-methyltransferase
   S-Adenosyl-L-methionine + Theobromine → S-Adenosyl-homocysteine + Caffeine  (cytosol)

5. rxn07761
   NADH + O2 + H+ + Caffeine → H2O + NAD + Formaldehyde + Theophylline  (cytosol)

6. rxn07764
   NADPH + O2 + H+ + Theophylline → H2O + NADP + Formaldehyde + 3-Methylxanthine  (cytosol)

7. rxn07758
   NADPH + O2 + H+ + 3-Methylxanthine → H2O + NADP + Formaldehyde + xan  (cytosol)

Subsystem: Caffeine metabolism